One subsystem of EMBL GEMs Mesorhizobium ciceri ca181, a genome-scale metabolic model of Mesorhizobium ciceri ca181: 3 reactions and 5 genes.
The model file names no subsystems; reactions are grouped by the subsystem or pathway that their identifiers have in BiGG, VMH, KEGG or MetaCyc, so a group may be only a fragment of its pathway.

1. Acyl-CoA dehydrogenase (butanoyl-CoA), EC 1.3.99.2
   Crotonoyl-CoA + H+ + NADH -> Butanoyl-CoA + NAD+  (cytosol)
   Genes: WP_029351867.1 or WP_029356095.1 or WP_029356681.1

2. Acyl-CoA dehydrogenase (hexanoyl-CoA), EC 1.3.1.44
   H+ + Trans-Hex-2-enoyl-CoA + NADH -> Hexanoyl-CoA (n-C6:0CoA) + NAD+  (cytosol)
   Genes: WP_029351867.1 or WP_029356095.1 or WP_029356681.1

3. Fatty acid  CoA ligase  tetradecanoate
   ATP + CoA + Tetradecanoate (n-C14:0) -> AMP + Diphosphate + Tetradecanoyl-CoA (n-C14:0CoA)  (cytosol)
   Genes: WP_029347829.1 or WP_051695418.1

Genes: WP_029351867.1, WP_029356095.1, WP_029356681.1, WP_029347829.1, WP_051695418.1

Subsystem: Fatty Acid Degradation